One subsystem of AGORA2 Escherichia coli P0304816 8, a genome-scale metabolic model of Escherichia coli P0304816 8, version 2.01: 30 reactions and 22 genes.

- D-Arabinose 5-phosphate + H2O + Phosphoenolpyruvate ⇌ 3-Deoxy-D-manno-octulosonate 8-phosphate + phosphate in the cytosol. 3-deoxy-D-manno-octulosonic-acid 8-phosphate synthease, reversible (EC 2.5.1.55), encoded by ECP03048168_RS06855.
- H2O + 3-Deoxy-D-manno-octulosonate 8-phosphate → 3-Deoxy-D-manno-2-octulosonate + phosphate in the cytosol. 3-deoxy-manno-octulosonate-8-phosphatase (EC 3.1.3.45), encoded by ECP03048168_RS17215.
- CTP + 3-Deoxy-D-manno-2-octulosonate → CMP-3-deoxy-D-manno-octulosonate + Diphosphate in the cytosol. 3-deoxy-manno-octulosonate cytidylyltransferase (EC 2.7.7.38), encoded by ECP03048168_RS04625.
- CMP-3-deoxy-D-manno-octulosonate + KDO-lipid IV(A) ⇌ CMP + H+ + KDO(2)-lipid IV(A) in the cytosol. 3-deoxy-D-manno-octulosonic acid transferase (EC 2.4.99.13), no gene assigned.
- Dodecanoyl-ACP (n-C12:0ACP) + KDO(2)-lipid IV(A) → acyl carrier protein + KDO(2)-lipid IV(A) with laurate in the cytosol. Endotoxin Synthesis (lauroyl transferase) (EC 2.3.1.-), encoded by ECP03048168_RS10105 or ECP03048168_RS05710 or ECP03048168_RS12635.
- KDO(2)-lipid IV(A) with laurate + Myristoyl-ACP (n-C14:0ACP) → acyl carrier protein + KDO(2)-lipid (A) in the cytosol. Endotoxin Synthesis (myristoyl transferase) (EC 2.3.1.-), no gene assigned.
- ADP-L-glycero-D-manno-heptose + KDO(2)-lipid (A) → ADP + H+ + heptosyl-kdo2-lipidA in the cytosol. heptosyltransferase I (LPS core synthesis) (EC 2.4.1.-), encoded by ECP03048168_RS19740.
- ADP-L-glycero-D-manno-heptose + heptosyl-kdo2-lipidA → ADP + H+ + heptosyl-heptosyl-kdo2-lipidA in the cytosol. heptosyltransferase II (LPS core synthesis) (EC 2.4.1.-), encoded by ECP03048168_RS19735.
- ATP + heptosyl-heptosyl-kdo2-lipidA → ADP + H+ + phospho-heptosyl-heptosyl-kdo2-lipidA in the cytosol. LPS heptose kinase I (LPS core synthesis) (EC 2.7.1.166), encoded by ECP03048168_RS19770.
- ADP-L-glycero-D-manno-heptose + phospho-heptosyl-heptosyl-kdo2-lipidA → ADP + H+ + heptosyl-phospho-heptosyl-heptosyl-kdo2-lipidA in the cytosol. heptosyltransferase III (LPS core synthesis) (EC 2.4.1.-), encoded by ECP03048168_RS19780.
- ATP + heptosyl-phospho-heptosyl-heptosyl-kdo2-lipidA → ADP + H+ + phospho-heptosyl-phospho-heptosyl-heptosyl-kdo2-lipidA in the cytosol. LPS heptose kinase II (LPS core synthesis) (EC 2.7.1.167), encoded by ECP03048168_RS19760.
- CMP-3-deoxy-D-manno-octulosonate + phospho-heptosyl-phospho-heptosyl-heptosyl-kdo2-lipidA → CMP + H+ + kdo-phospho-heptosyl-phospho-heptosyl-heptosyl-kdo2-lipidA in the cytosol. 3-deoxy-D-manno-octulosonic acid transferase III (LPS core biosynthesis) (EC 2.4.99.12), no gene assigned.
- dTDP-L-rhamnose + kdo-phospho-heptosyl-phospho-heptosyl-heptosyl-kdo2-lipidA → dTDP + H+ + inner core oligosaccharide lipid A (E coli) in the cytosol. rhamnosyltransferase I (LPS core biosynthesis) (EC 2.4.1.-), no gene assigned.
- inner core oligosaccharide lipid A (E coli) + UDPglucose → glucosyl-inner core oligosaccharide lipid A + H+ + UDP in the cytosol. glucosyltransferase I (LPS core synthesis) (EC 2.4.1.-), encoded by ECP03048168_RS19775.
- glucosyl-inner core oligosaccharide lipid A + UDPglucose → galactosyl-glucosyl-inner core oligosaccharide lipid A + H+ + UDP in the cytosol. galactosyltransferase I (LPS core synthesis) (EC 2.4.1.-), no gene assigned.
- galactosyl-glucosyl-inner core oligosaccharide lipid A + UDPglucose → glucosyl-galactosyl-glucosyl-inner core oligosaccharide lipid A + H+ + UDP in the cytosol. glucosyltransferase II (LPS core synthesis) (EC 2.4.1.-), encoded by ECP03048168_RS19765.
- glucosyl-galactosyl-glucosyl-inner core oligosaccharide lipid A + UDPglucose → glucosyl-glucosyl-galactosyl-glucosyl-inner core oligosaccharide lipid A + H+ + UDP in the cytosol. glucosyltransferase III (LPS core synthesis) (EC 2.4.1.-), no gene assigned.
- ADP-L-glycero-D-manno-heptose + glucosyl-glucosyl-galactosyl-glucosyl-inner core oligosaccharide lipid A → ADP + core oligosaccharide lipid A + H+ in the cytosol. heptosyltransferase IV (LPS core synthesis) (EC 2.4.1.56), encoded by ECP03048168_RS19750.
- CMP-3-deoxy-D-manno-octulosonate + 2,3,23-Tetrakis(beta-hydroxymyristoyl)-D-glucosaminyl-1,6-beta-D-glucosamine 1,4-bisphosphate → CMP + H+ + KDO-lipid IV(A) in the cytosol. 3-deoxy-D-manno-octulosonic acid transferase (EC 2.4.99.12), no gene assigned.
- Sedoheptulose 7-phosphate ⇌ D-Glycero-D-manno-heptose 7-phosphate in the cytosol. sedoheptulose 7-phosphate isomerase (reversible) (EC 5.3.1.-), no gene assigned.
- ATP + D-Glycero-D-manno-heptose 7-phosphate → ADP + D-Glycero-D-manno-heptose 1,7-bisphosphate + H+ in the cytosol. D-glycero-D-manno-heptose 7-phosphate kinase (EC 2.7.1.167, 2.7.7.70), no gene assigned.
- D-Glycero-D-manno-heptose 1,7-bisphosphate + H2O → D-Glycero-D-manno-heptose 1-phosphate + phosphate in the cytosol. D-glycero-D-manno-heptose 1,7-bisphosphate phosphatase (EC 3.1.3.82, 3.1.3.83), encoded by ECP03048168_RS04110.
- ATP + D-Glycero-D-manno-heptose 1-phosphate + H+ → ADP-D-glycero-D-manno-heptose + Diphosphate in the cytosol. D-glycero-D-manno-hepose 1-phosphate adenyltransferase (EC 2.7.1.167, 2.7.7.70), no gene assigned.
- ADP-D-glycero-D-manno-heptose → ADP-L-glycero-D-manno-heptose in the cytosol. ADP-D-glycero-D-manno-heptose epimerase (EC 5.1.3.20), encoded by ECP03048168_RS19730.
- dTDP-4-dehydro-6-deoxy-L-mannose(2-) + H+ + NADPH ⇌ dTDP-L-rhamnose + NADP+ in the cytosol. dTDP-4-dehydrorhamnose reductase, reversible (EC 1.1.1.133), encoded by ECP03048168_RS11030.
- H2O + UDP-3-O-(3-hydroxytetradecanoyl)-N-acetylglucosamine → Acetate + UDP-3-O-(3-hydroxytetradecanoyl)-D-glucosamine in the cytosol. UDP-3-O-acetylglucosamine deacetylase (EC 3.5.1.108), encoded by ECP03048168_RS00300.
- (R)-3-Hydroxytetradecanoyl-[acyl-carrier protein] + UDP-3-O-(3-hydroxytetradecanoyl)-D-glucosamine → acyl carrier protein + H+ + UDP-2,3-bis(3-hydroxytetradecanoyl)glucosamine in the cytosol. UDP-3-O-(3-hydroxymyristoyl)glucosamine acyltransferase (EC 2.3.1.191), encoded by ECP03048168_RS00710.
- 2,3-Bis(3-hydroxytetradecanoyl)-beta-D-glucosaminyl 1-phosphate + UDP-2,3-bis(3-hydroxytetradecanoyl)glucosamine → H+ + Lipid A Disaccharide + UDP in the cytosol. Lipid A disaccaride synthase (EC 2.4.1.182), encoded by ECP03048168_RS00725.
- ATP + Lipid A Disaccharide → ADP + H+ + 2,3,23-Tetrakis(beta-hydroxymyristoyl)-D-glucosaminyl-1,6-beta-D-glucosamine 1,4-bisphosphate in the cytosol. Tetraacyldisaccharide 4kinase (EC 2.7.1.130), encoded by ECP03048168_RS04610.
- H2O + UDP-2,3-bis(3-hydroxytetradecanoyl)glucosamine → 2 H+ + 2,3-Bis(3-hydroxytetradecanoyl)-beta-D-glucosaminyl 1-phosphate + UMP in the cytosol. UDP-sugar hydrolase (EC 3.6.1.45), encoded by ECP03048168_RS02640.

Genes: ECP03048168_RS19730, ECP03048168_RS10105, ECP03048168_RS05710, ECP03048168_RS12635, ECP03048168_RS19775, ECP03048168_RS19765, ECP03048168_RS04110, ECP03048168_RS19770, ECP03048168_RS19760, ECP03048168_RS19740, ECP03048168_RS19735, ECP03048168_RS19780, ECP03048168_RS19750, ECP03048168_RS04625, ECP03048168_RS17215, ECP03048168_RS06855, ECP03048168_RS00725, ECP03048168_RS11030, ECP03048168_RS04610, ECP03048168_RS00710, ECP03048168_RS00300, ECP03048168_RS02640

Subsystem: Lipopolysaccharide biosynthesis